A KEGG organism pathway
Organism: Salmonella enterica subsp. enterica serovar Enteritidis EC20090531 (Prokaryotes > Bacteria > Enterobacteria > Salmonella)
Genes are placed on KEGG's reference pathway by orthology. The organism may not use every step.

Genes:
- rpoB (AU40_22780): DNA-directed RNA polymerase subunit beta [K03043; EC 2.7.7.6]
- AU40_22785: DNA-directed RNA polymerase subunit beta' [K03046; EC 2.7.7.6]
- AU40_18655: DNA-directed RNA polymerase subunit alpha [K03040; EC 2.7.7.6]
- rpoZ (AU40_20490): DNA-directed RNA polymerase subunit omega [K03060; EC 2.7.7.6]

This pathway is RNA polymerase - Salmonella enterica subsp. enterica serovar Enteritidis EC20090531.
KEGG pathway senq03020
Class: Genetic Information Processing > Transcription
